657316.3 (emmamglass/Bacterial_Pathogens_GENRE_Database): Drug metabolism - other enzymes
Organism: Megamonas hypermegale ART12/1
6 reactions and 6 genes.
The model file names no subsystems; reactions are grouped by the subsystem or pathway that their identifiers have in BiGG, VMH, KEGG or MetaCyc, so a group may be only a fragment of its pathway.
Gene identifiers with a prefix, such as mhg:MHY_22790, appear to be sequence matches in KEGG and can belong to other species.

reaction | equation | compartment | EC | gene rule | PMID
rxn11766_c: 6-Methylthiopurine 5'-Monophosphate Ribonucleotide:Diphosphate Phospho-D-Ribosyltransferase | 6-Methylmercaptopurine + PRPP <=> 6-Methylthioinosine-5'-monophosphate + PPi + H+ | cytosol | 2.4.2.8 | mhg:MHY_22790 | -
rxn11765_c: 6-Thioinosine 5'-Monophosphate:Diphosphate Phospho-D-Ribosyltransferase | Mercaptopurine + PRPP <=> 6-Thioinosine 5'-monophosphate + PPi + H+ | cytosol | 2.4.2.8 | mhg:MHY_22790 | -
rxn11768_c: 6-thioinosine 5'-monophosphate:NAD+ oxidoreductase | 6-Thioinosine 5'-monophosphate + H2O + NAD <=> 6-Thioxanthine 5'-monophosphate + NADH + H+ | cytosol | 1.1.1.205 | pfu:PF0285 or mfun:GXM21_03475 | -
rxn11772_c: 6-Thioxanthine 5'-Monophosphate:L-Glutamine Amido-Ligase (Amp-Forming) | H2O + ATP + L-Glutamine + 6-Thioxanthine 5'-monophosphate <=> 6-Thioguanosine monophosphate + PPi + AMP + L-Glutamate + 3 H+ | cytosol | 6.3.5.2 | mhg:MHY_17100 or mfun:GXM21_03360 | -
rxn11773_c: 6-Thioguanosine Monophosphate:Diphosphate Phospho-D-Ribosyltransferase | Thioguanine + PRPP <=> PPi + H+ + 6-Thioguanosine monophosphate | cytosol | 2.4.2.8 | mhg:MHY_22790 | -
rxn11760_c: ATP:5-fluorouridine 5'-phosphotransferase | 5-Fluorouridine + ATP <=> 5-Fluorouridine monophosphate + ADP + H+ | cytosol | 2.7.1.48 | mfun:GXM21_06685 | -

Genes: pfu:PF0285, mfun:GXM21_03475, mhg:MHY_17100, mfun:GXM21_03360, mhg:MHY_22790, mfun:GXM21_06685